Generic genome-scale metabolic model of Homo sapiens (vttresearch/Comp2GPR): Glycosphingolipid metabolism
Organism: Homo sapiens
5 reactions and 1 gene.
The model file names no subsystems; reactions are grouped by the subsystem or pathway that their identifiers have in BiGG, VMH, KEGG or MetaCyc, so a group may be only a fragment of its pathway.

- PAPS + psychosine <-> H+ + PAP + psychosine sulfate in the cytosol. 3'-Phosphoadenylylsulfate:galactosylsphingosine sulfotransferase (EC 2.8.2.11), encoded by GAL3ST1. PMID 1330860, 1330860, 1330860, 1330860.
- ceramide pool + UDP-galactose -> D-galactosyl-N-acylsphingosine + H+ + UDP in the extracellular. N-Acylsphingosine Galactosyltransferase (EC 2.4.1.47), no gene assigned. PMID 423891, 9125199.
- ceramide pool + UDP-galactose -> D-galactosyl-N-acylsphingosine + H+ + UDP in the nucleus. N-Acylsphingosine Galactosyltransferase (EC 2.4.1.47), no gene assigned. PMID 423891, 9125199.
- PAPS + psychosine -> H+ + PAP + psychosine sulfate in the Golgi apparatus. Galactosylceramide Sulfotransferase (EC 2.8.2.11), encoded by GAL3ST1. PMID 1330860.
- PAPS + Galactosyl Glucosyl Ceramide -> lactosylceramide sulfate + PAP in the Golgi apparatus. Galactosylceramide Sulfotransferase (EC 2.8.2.11), encoded by GAL3ST1. PMID 1330860.